L_lactis_NZ9000 (DriesClose/Validation-PaRMMoSaHN): neolinustatin bioactivation
Organism: an organism or community that the file does not name
15 reactions and 7 genes.

1. cellobiose glucohydrolase (rxn00020_c0), EC 3.2.1.21
   H2O + CELB => 2 beta-D-Glucose  (cytosol)
   Genes: KDHFCO_01005 or KDHFCO_02295 or KDHFCO_03965 or KDHFCO_05495 or KDHFCO_07585 or KDHFCO_07590 or KDHFCO_09030

2. cellobiose glucohydrolase (rxn00222_c0), EC 3.2.1.21
   H2O + CELB => 2 D-Glucose  (cytosol)
   Genes: KDHFCO_01005 or KDHFCO_02295 or KDHFCO_03965 or KDHFCO_05495 or KDHFCO_07585 or KDHFCO_07590 or KDHFCO_09030

3. beta-glucosidase (methyl-alpha-D-glucoside) (rxn09978_c0), EC 3.2.1.21
   H2O + alpha-Methyl-D-glucoside <=> D-Glucose + Methanol  (cytosol)
   Genes: KDHFCO_01005 or KDHFCO_02295 or KDHFCO_03965 or KDHFCO_05495 or KDHFCO_07585 or KDHFCO_07590 or KDHFCO_09030

4. beta-glucosidase (rxn09979_c0), EC 3.2.1.21
   H2O + beta-Methylglucoside <=> D-Glucose + Methanol  (cytosol)
   Genes: KDHFCO_01005 or KDHFCO_02295 or KDHFCO_03965 or KDHFCO_05495 or KDHFCO_07585 or KDHFCO_07590 or KDHFCO_09030

5. beta-D-Glucosyl-2-coumarinate glucohydrolase (rxn03402_c0), EC 3.2.1.21
   H2O + beta-D-Glucosyl-2-coumarinate => D-Glucose + 2-Coumarinate  (cytosol)
   Genes: KDHFCO_01005 or KDHFCO_02295 or KDHFCO_03965 or KDHFCO_05495 or KDHFCO_07585 or KDHFCO_07590 or KDHFCO_09030

6. D-Glucoside glucohydrolase (rxn06403_c0), EC 3.2.1.21
   H2O + D-Glucoside => D-Glucose + ROH  (cytosol)
   Genes: KDHFCO_01005 or KDHFCO_02295 or KDHFCO_03965 or KDHFCO_05495 or KDHFCO_07585 or KDHFCO_07590 or KDHFCO_09030

7. Cyanoglycoside glucohydrolase (rxn06823_c0), EC 3.2.1.21
   H2O + Cyanoglycoside => D-Glucose + Cyanohydrin  (cytosol)
   Genes: KDHFCO_01005 or KDHFCO_02295 or KDHFCO_03965 or KDHFCO_05495 or KDHFCO_07585 or KDHFCO_07590 or KDHFCO_09030

8. cellobiose glucohydrolase (rxn15007_c0), EC 3.2.1.21
   H2O + beta-Cellobiose => 2 beta-D-Glucose  (cytosol)
   Genes: KDHFCO_01005 or KDHFCO_02295 or KDHFCO_03965 or KDHFCO_05495 or KDHFCO_07585 or KDHFCO_07590 or KDHFCO_09030

9. cellobiose glucohydrolase (rxn15033_c0), EC 3.2.1.21
   H2O + alpha-Cellobiose => 2 ALPHA-D-GLUCOSE  (cytosol)
   Genes: KDHFCO_01005 or KDHFCO_02295 or KDHFCO_03965 or KDHFCO_05495 or KDHFCO_07585 or KDHFCO_07590 or KDHFCO_09030

10. Cyanoglycoside glucohydrolase (rxn15501_c0), EC 3.2.1.21
   H2O + Cyanoglycoside => beta-D-Glucose + Cyanohydrin  (cytosol)
   Genes: KDHFCO_01005 or KDHFCO_02295 or KDHFCO_03965 or KDHFCO_05495 or KDHFCO_07585 or KDHFCO_07590 or KDHFCO_09030

11. Cyanoglycoside glucohydrolase (rxn15502_c0), EC 3.2.1.21
   H2O + Cyanoglycoside => Cyanohydrin + ALPHA-D-GLUCOSE  (cytosol)
   Genes: KDHFCO_01005 or KDHFCO_02295 or KDHFCO_03965 or KDHFCO_05495 or KDHFCO_07585 or KDHFCO_07590 or KDHFCO_09030

12. beta-D-Glucosyl-2-coumarinate glucohydrolase (rxn15505_c0), EC 3.2.1.21
   H2O + beta-D-Glucosyl-2-coumarinate => beta-D-Glucose + 2-Coumarinate  (cytosol)
   Genes: KDHFCO_01005 or KDHFCO_02295 or KDHFCO_03965 or KDHFCO_05495 or KDHFCO_07585 or KDHFCO_07590 or KDHFCO_09030

13. beta-D-Glucosyl-2-coumarinate glucohydrolase (rxn15506_c0), EC 3.2.1.21
   H2O + beta-D-Glucosyl-2-coumarinate => 2-Coumarinate + ALPHA-D-GLUCOSE  (cytosol)
   Genes: KDHFCO_01005 or KDHFCO_02295 or KDHFCO_03965 or KDHFCO_05495 or KDHFCO_07585 or KDHFCO_07590 or KDHFCO_09030

14. 1,4-beta-D-Glucan glucohydrolase (rxn15575_c0), EC 3.2.1.21
   H2O + Cellulose => beta-D-Glucose  (cytosol)
   Genes: KDHFCO_01005 or KDHFCO_02295 or KDHFCO_03965 or KDHFCO_05495 or KDHFCO_07585 or KDHFCO_07590 or KDHFCO_09030

15. Extracellular cellulose degradation (rxn90112_c0), EC 3.2.1.21
   499 H2O + Cellulose-e0 => 500 D-Glucose  (extracellular space)
   Genes: KDHFCO_01005 or KDHFCO_02295 or KDHFCO_03965 or KDHFCO_05495 or KDHFCO_07585 or KDHFCO_07590 or KDHFCO_09030

Genes: KDHFCO_01005, KDHFCO_02295, KDHFCO_03965, KDHFCO_05495, KDHFCO_07585, KDHFCO_07590, KDHFCO_09030